A KEGG organism pathway
Organism: Corynebacterium sp. 21KM1197
Projected from a reference pathway through KEGG orthologs, so not all of it need apply to this organism.
Only part of this genome's gene assignments is listed here.

Reactions
- L-Glutamate <=> Ammonia. L-Glutamate + NADP+ + H2O <=> 2-Oxoglutarate + Ammonia + NADPH + H+ (R00248, EC 1.4.1.4). Catalysed by glutamate dehydrogenase (NADP+): gdhA (OLW90_07255).

This pathway is Nitrogen metabolism - Corynebacterium sp. 21KM1197.
KEGG pathway corm00910
Class: Metabolism > Energy metabolism

The biological process of the nitrogen cycle is a complex interplay among different microorganisms catalyzing different reactions, where nitrogen is found in various oxidation states ranging from +5 in nitrate to -3 in ammonia. The core nitrogen cycle involves four reduction pathways and two oxidation pathways. Nitrogen fixation is the process of reducing atmospheric molecular nitrogen to ammonia, a biologically useful reduced form incorporated into amino acids and other vital compounds. The ability of fixing atmospheric nitrogen by the nitrogenase enzyme complex is present in restricted prokaryotes (diazotrophs). The other reduction pathways are assimilatory nitrate reduction and dissimilatory nitrate reduction both for conversion to ammonia, and denitrification. Denitrification is a respiration in which nitrate or nitrite is reduced as a terminal electron acceptor under low oxygen or anoxic conditions, producing gaseous nitrogen compounds (N2, NO and N2O) to the atmosphere. The two oxidation pathways are nitrification and anaerobic ammonium oxidation (anammox). Nitrification is the oxidation of ammonia (NH3) with oxygen into nitrite followed by the oxidation of nitrite into nitrate. The first step is performed by ammonia-oxidizing microorganisms (e.g., Nitrosomonas and Nitrosococcus) and the second step by nitrite-oxidizing microorganisms (e.g., Nitrobacter). Anammox is a biochemical process of oxidizing ammonium (NH4+) into dinitrogen gas (N2) using nitrite as an electron acceptor. It occurs in the anammoxosome, a membrane bound compartment inside the cytoplasm, of anammox bacteria (e.g., Planctomycetes).
